Arginine and proline metabolism in Bifidobacterium longum infantis 157F-NC
Subsystem of AGORA 1.03 Bifidobacterium longum infantis 157F-NC, a genome-scale metabolic model of Bifidobacterium longum infantis 157F-NC. It holds 11 reactions and 16 genes.

- N(2)-acetyl-L-ornithine + Carbamoyl phosphate -> N-Acetyl-L-citrulline + hydrogenphosphate in the cytosol. N-acetylornithine carbamoyltransferase, encoded by 565040.3.peg.593.
- trans-Aconitate + S-Adenosyl-L-methionine -> E-3-carboxy-2-pentenedioate 6-methyl ester + S-Adenosyl-L-homocysteine in the cytosol. Trans-aconitate methyltransferase (EC 2.1.1.144), encoded by 565040.3.peg.1465.
- N(2)-acetyl-L-ornithine + 2-Oxoglutarate <-> 2-acetamido-5-oxopentanoate + L-glutamate(1-) in the cytosol. acetylornithine transaminase (EC 2.6.1.11), encoded by 565040.3.peg.592.
- ATP + L-glutamate(1-) -> ADP + L-Glutamate 5-phosphate in the cytosol. glutamate 5-kinase (EC 2.7.2.11), encoded by 565040.3.peg.1863.
- L-Glutamate 5-phosphate + proton + Nicotinamide adenine dinucleotide phosphate - reduced <-> L-Glutamate 5-semialdehyde + Nicotinamide adenine dinucleotide phosphate + hydrogenphosphate in the cytosol. Glutamate-5-semialdehyde dehydrogenase, reversible, encoded by 565040.3.peg.622.
- N(2)-acetyl-L-ornithine + L-glutamate(1-) <-> N-acetyl-L-glutamate(2-) + Ornithine in the cytosol. ornithine transacetylase (EC 2.3.1.35), encoded by 565040.3.peg.581 or 565040.3.peg.590 or 565040.3.peg.804.
- N-acetyl-L-glutamate(2-) + ATP -> N-acetyl-L-gamma-glutamyl phosphate(3-) + ADP in the cytosol. acetylglutamate kinase (EC 2.7.2.8), encoded by 565040.3.peg.591.
- 2-Oxoglutarate + erythro-4-hydroxy-L-glutamate(1-) -> 4-hydroxy-2-oxoglutarate(2-) + L-glutamate(1-) in the cytosol. L-Erythro-4-Hydroxyglutamate:2-Oxoglutarate Aminotransferase (EC 2.6.1.23), encoded by 565040.3.peg.12 or 565040.3.peg.1615 or 565040.3.peg.1862 or 565040.3.peg.500 or 565040.3.peg.977.
- 5-Methylthioadenosine + Water -> 5-Methylthio-D-ribose + Adenine in the cytosol. methylthioadenosine nucleosidase (EC 3.2.2.16, 3.2.2.9), encoded by 565040.3.peg.296.
- Nicotinamide adenine dinucleotide phosphate + L-proline <-> 1-Pyrroline-5-carboxylate + 2 proton + Nicotinamide adenine dinucleotide phosphate - reduced in the cytosol. L-ProlineNADP+ 5-oxidoreductase, encoded by 565040.3.peg.741.
- Nicotinamide adenine dinucleotide + L-proline -> 1-Pyrroline-5-carboxylate + 2 proton + Nicotinamide adenine dinucleotide - reduced in the cytosol. L-ProlineNAD+ 5-Oxidoreductase (EC 1.5.1.2, 1.5.99.8), encoded by 565040.3.peg.741.

Genes: 565040.3.peg.591, 565040.3.peg.593, 565040.3.peg.1465, 565040.3.peg.592, 565040.3.peg.12, 565040.3.peg.1615, 565040.3.peg.1862, 565040.3.peg.500, 565040.3.peg.977, 565040.3.peg.622, 565040.3.peg.1863, 565040.3.peg.296, 565040.3.peg.581, 565040.3.peg.590, 565040.3.peg.804, 565040.3.peg.741